Organism: Rattus norvegicus
Category: Metabolite Pathway / Metabolic

## Summary
A triglyceride (TG, triacylglycerol, TAG, or triacylglyceride) is an ester derived from glycerol and three fatty acids. Triglycerides are the main constituents of body fat in humans and other animals, as well as vegetable fat. They are also present in the blood to enable the bidirectional transference of adipose fat and blood glucose from the liver, and are a major component of human skin oils (Wikipedia). De novo biosynthesis of triglycerides is also known as the phosphatidic acid pathway, and it is mainly associated with the liver and adipose tissue. All membrane-localized enzymes are coloured dark green in the image. First, dihydroxyacetone phosphate (or glycerone phosphate) from glycolysis is used by the cytosolic enzyme glycerol-3-phosphate dehydrogenase [NAD(+)] to synthesize sn-glycerol 3-phosphate. Second, the mitochondrial outer membrane enzyme glycerol-3-phosphate acyltransferase esterifies an acyl-group to the sn-1 position of sn-glycerol 3-phosphate to form 1-acyl-sn-glycerol 3-phosphate (lysophosphatidic acid or LPA). The next three steps are localized to the endoplasmic reticulum membrane. The enzyme 1-acyl-sn-glycerol-3-phosphate acyltransferase converts LPA into phosphatidic acid (1,2-diacyl-sn-glycerol 3-phosphate) by esterifying an acyl-group to the sn-2 position of the glycerol backbone. Next, magnesium-dependent phosphatidate phosphatase catalyzes the conversion of phosphatidic acid into diacylglycerol. Last, the enzyme diacylglycerol O-acyltransferase synthesizes triacylglycerol from diacylglycerol and a fatty acyl-CoA.

## Proteins
Glycerol-3-phosphate dehydrogenase [NAD(+)] (Gpd1l, D3ZAP9); Glycerol-3-phosphate acyltransferase 2, mitochondrial (Gpat2, D3ZI76); 1-acylglycerol-3-phosphate O-acyltransferase 1; Lipin 2; Diacylglycerol O-acyltransferase 1 (Dgat1, Q9ERM3)

## Metabolites
Adrenoyl-CoA; Coenzyme A; DG(20:1(11Z)/20:2(11Z,14Z)/0:0); Dihydroxyacetone phosphate; Eicosadienoyl-CoA; Glycerol 3-phosphate; Gondoyl-CoA; Hydrogen Ion; LPA(20:1(11Z)/0:0); NAD; NADH; PA(20:1(11Z)/20:2(11Z,14Z)); Phosphate; TG(20:1(11Z)/20:2(11Z,14Z)/22:4(7Z,10Z,13Z,16Z)); Water

## Reactions
1. NADH + Dihydroxyacetone phosphate + Hydrogen Ion => NAD + Glycerol 3-phosphate; catalysed by Glycerol-3-phosphate dehydrogenase [NAD(+)], cytoplasmic (Gpd1l)
2. Gondoyl-CoA + Glycerol 3-phosphate => Coenzyme A + LPA(20:1(11Z)/0:0); catalysed by Glycerol-3-phosphate acyltransferase 2, mitochondrial (Gpat2)
3. Transport: LPA(20:1(11Z)/0:0) [Mitochondrial Outer Membrane] => LPA(20:1(11Z)/0:0) [Endoplasmic Reticulum Membrane]
4. LPA(20:1(11Z)/0:0) + Eicosadienoyl-CoA => Coenzyme A + PA(20:1(11Z)/20:2(11Z,14Z)); catalysed by 1-acylglycerol-3-phosphate O-acyltransferase 1
5. Water + PA(20:1(11Z)/20:2(11Z,14Z)) => DG(20:1(11Z)/20:2(11Z,14Z)/0:0) + Phosphate; catalysed by Lipin 2
6. DG(20:1(11Z)/20:2(11Z,14Z)/0:0) + Adrenoyl-CoA => Coenzyme A + TG(20:1(11Z)/20:2(11Z,14Z)/22:4(7Z,10Z,13Z,16Z)); catalysed by Diacylglycerol O-acyltransferase (Dgat1)

## Linked pathways
Glycolysis via Dihydroxyacetone phosphate

## References
PMID 15057822, PMID 22673903

Pathway: De Novo Triacylglycerol Biosynthesis TG(20:1(11Z)/20:2(11Z,14Z)/22:4(7Z,10Z,13Z,16Z)) (SMP0091634, PW092655)